One subsystem of Rectum.out.p_ctg.gfa.seq.fa.len.linear.fa.bin.721 (ParkinsonLab/ChickenGIT_modeling), a genome-scale metabolic model of an organism or community that the file does not name: 8 reactions and 1 gene.

1. (2E,6E)-farnesyl-diphosphate:isopentenyl-diphosphate cistransferase (adding 8 isopentenyl units), EC 2.5.1.31
   7 Isopentenyldiphosphate + trans,trans,cis-Geranylgeranyl diphosphate => 7 H+ + 7 PPi + Bactoprenyl diphosphate  (cytosol)
   Genes: sequence_1_64119_63403

2. trans,trans,cis-geranylgeranyl-diphosphate:isopentenyl-diphosphate, EC 2.5.1.31
   H+ + Isopentenyldiphosphate + trans,trans,cis-Geranylgeranyl diphosphate => PPi + ditrans,dicis-Pentaprenyl diphosphate  (cytosol)
   Genes: sequence_1_64119_63403

3. ditrans,dicis-pentaprenyl-diphosphate:isopentenyl-diphosphate, EC 2.5.1.31
   Isopentenyldiphosphate + ditrans,dicis-Pentaprenyl diphosphate => H+ + PPi + ditrans,tricis-Hexaprenyl diphosphate  (cytosol)
   Genes: sequence_1_64119_63403

4. ditrans,tricis-hexaprenyl-diphosphate:isopentenyl-diphosphate, EC 2.5.1.31
   Isopentenyldiphosphate + ditrans,tricis-Hexaprenyl diphosphate => H+ + PPi + ditrans,tetracis-Heptaprenyl diphosphate  (cytosol)
   Genes: sequence_1_64119_63403

5. ditrans,tetracis-heptaprenyl-diphosphate:isopentenyl-diphosphate, EC 2.5.1.31
   Isopentenyldiphosphate + ditrans,tetracis-Heptaprenyl diphosphate => H+ + PPi + ditrans,pentacis-Octaprenyl diphosphate  (cytosol)
   Genes: sequence_1_64119_63403

6. ditrans,pentacis-octaprenyl-diphosphate:isopentenyl-diphosphate, EC 2.5.1.31
   Isopentenyldiphosphate + ditrans,pentacis-Octaprenyl diphosphate => H+ + PPi + ditrans,hexacis-Nonaprenyl diphosphate  (cytosol)
   Genes: sequence_1_64119_63403

7. ditrans,hexacis-nonaprenyl-diphosphate:isopentenyl-diphosphate, EC 2.5.1.31
   Isopentenyldiphosphate + ditrans,hexacis-Nonaprenyl diphosphate => 3 H+ + PPi + all trans Decaprenyl diphosphate  (cytosol)
   Genes: sequence_1_64119_63403

8. Di-trans-poly-cis-decaprenylcistransferase, EC 2.5.1.31
   Isopentenyldiphosphate + all trans Decaprenyl diphosphate => H+ + PPi + Bactoprenyl diphosphate  (cytosol)
   Genes: sequence_1_64119_63403

Subsystem: di-trans,poly-cis-undecaprenyl phosphate biosynthesis